Terpenoid backbone biosynthesis in Fusobacterium hwasookii ChDC F174
Subsystem of 1307442.5 (emmamglass/PATHGENN), a genome-scale metabolic model of Fusobacterium hwasookii ChDC F174. It holds 12 reactions and 10 genes.
The model file names no subsystems; reactions are grouped by the subsystem or pathway that their identifiers have in BiGG, VMH, KEGG or MetaCyc, so a group may be only a fragment of its pathway.
The model names genes by KEGG entries, such as fhw:RN87_10680. These are probably homologs, not this organism's own genes.

reaction | equation | compartment | EC | gene rule | PMID
rxn19646_c: 1-Deoxy-D-xylulose-5-phosphate isomeroreductase | NADP + 2-C-methyl-D-erythritol4-phosphate <-> NADPH + 1-deoxy-D-xylulose5-phosphate + H+ | cytosol | 1.1.1.267 | fhw:RN87_10680 | -
rxn37685_c: Hydroxymethylglutaryl-Coa Reductase | Mevalonic acid + 2 NAD + CoA <-> HMG-CoA + 2 NADH + 2 H+ | cytosol | 1.1.1.88 | fhw:RN87_01695 | -
rxn27525_c: Cdp-Me Kinase | 4--cytidine5-diphospho-2-C-methyl-D-erythritol + ATP <-> 2-phospho-4--cytidine5-diphospho-2-C-methyl-D-erythritol + ADP + H+ | cytosol | 2.7.1.148 | fhw:RN87_02135 | -
rxn28646_c: 2-C-methyl-D-erythritol 2,4-cyclodiphosphate synthase | 2-C-methyl-D-erythritol2-4-cyclodiphosphate + CMP -> 2-phospho-4--cytidine5-diphospho-2-C-methyl-D-erythritol | cytosol | 4.6.1.12 | fhw:RN87_03145 | -
rxn32619_c: (E)-4-hydroxy-3-methylbut-2-en-1-yl-diphosphate:oxidized ferredoxin | 2 H+ + 2-C-methyl-D-erythritol2-4-cyclodiphosphate + 2 Reducedferredoxin <-> H2O + 1-Hydroxy-2-methyl-2-butenyl 4-diphosphate + 2 Oxidizedferredoxin | cytosol | 1.17.7.1 | fhw:RN87_05420 | -
rxn26481_c: (E)-4-hydroxy-3-methylbut-2-en-1-yl diphosphate reductase | 1-Hydroxy-2-methyl-2-butenyl 4-diphosphate + NADH + H+ -> DMAPP + H2O + NAD | cytosol | 1.17.1.2 | fus:HMPREF0409_02068 | -
rxn38135_c: (2E,6E)-farnesyl diphosphate synthetase | Isopentenyldiphosphate + DMAPP -> PPi + H+ + Geranyldiphosphate | cytosol | 2.5.1.1 | fhw:RN87_10695 | -
rxn38104_c: (2E,6E)-farnesyl diphosphate synthase | Geranyldiphosphate + Isopentenyldiphosphate -> PPi + H+ + Farnesyldiphosphate | cytosol | 2.5.1.10 | fhw:RN87_10695 | -
rxn29019_c: Heppp Synthase | 4 Isopentenyldiphosphate + Farnesyldiphosphate -> all-trans-Heptaprenyl diphosphate + 4 PPi + 4 H+ | cytosol | 2.5.1.30 | sth:STH903 or fhw:RN87_09915 | -
rxn38099_c: Trans,Trans-Farnesyl-Diphosphate:Isopentenyl-Diphosphate Farnesyltranstransferase | Isopentenyldiphosphate + Farnesyldiphosphate -> Geranylgeranyl diphosphate + PPi + H+ | cytosol | 2.5.1.29 | fhw:RN87_10695 | -
rxn19956_c: (E)-4-hydroxy-3-methylbut-2-en-1-yl diphosphate reductase | NADPH + H+ + 1-Hydroxy-2-methyl-2-butenyl 4-diphosphate -> H2O + NADP + Isopentenyldiphosphate | cytosol | 1.17.1.2 | fus:HMPREF0409_02068 | -
rxn32376_c: Di-Trans,Poly-Cis-Decaprenyl-Diphosphate:Isopentenyl-Diphosphate | trans,trans,cis-Geranylgeranyl diphosphate + 7 Isopentenyldiphosphate -> 7 PPi + 7 H+ + Bactoprenyl diphosphate | cytosol | 2.5.1.31 | fhw:RN87_10690 | -

Genes: fhw:RN87_10680, fhw:RN87_01695, sth:STH903, fhw:RN87_09915, fus:HMPREF0409_02068, fhw:RN87_02135, fhw:RN87_03145, fhw:RN87_10690, fhw:RN87_10695, fhw:RN87_05420